Carbon fixation in photosynthetic organisms - Anoxybacillus sp. B2M1
KEGG pathway anm00710
Organism: Anoxybacillus sp. B2M1 (Prokaryotes > Bacteria > Bacilli > Anoxybacillus)
The steps and any description are KEGG's general ones. This genome's genes are matched to them by orthology.
Class: Metabolism > Energy metabolism

Reductive pentose phosphate cycle (Calvin cycle) (module M00165, partly present):
Step 1: CO2 + D-Ribulose 1,5-bisphosphate => 3-Phospho-D-glycerate. Reaction R00024. No gene is listed for this step.
Step 2: 3-Phospho-D-glycerate => 3-Phospho-D-glyceroyl phosphate. ATP + 3-Phospho-D-glycerate <=> ADP + 3-Phospho-D-glyceroyl phosphate (R01512, EC 2.7.2.3). Catalysed by phosphoglycerate kinase: pgk (GFC28_3090).
Step 3: 3-Phospho-D-glyceroyl phosphate => D-Glyceraldehyde 3-phosphate. D-Glyceraldehyde 3-phosphate + Orthophosphate + NAD+ <=> 3-Phospho-D-glyceroyl phosphate + NADH + H+ (R01061, EC 1.2.1.12, 1.2.1.59). Catalysed by glyceraldehyde 3-phosphate dehydrogenase (phosphorylating): gap (GFC28_3089); glyceraldehyde-3-phosphate dehydrogenase (NAD(P)+) (phosphorylating): gap (GFC28_3425). Alternatively: D-Glyceraldehyde 3-phosphate + Orthophosphate + NADP+ <=> 3-Phospho-D-glyceroyl phosphate + NADPH + H+ (R01063, EC 1.2.1.59). Catalysed by glyceraldehyde-3-phosphate dehydrogenase (NAD(P)+) (phosphorylating): gap.
Step 4: D-Glyceraldehyde 3-phosphate <=> Glycerone phosphate (R01015, EC 5.3.1.1). Catalysed by triosephosphate isomerase (TIM): tpiA (GFC28_3091).
Step 5: D-Glyceraldehyde 3-phosphate + Glycerone phosphate => D-Fructose 1,6-bisphosphate. D-Fructose 1,6-bisphosphate <=> Glycerone phosphate + D-Glyceraldehyde 3-phosphate (R01068, EC 4.1.2.13). Catalysed by fructose-bisphosphate aldolase, class II: GFC28_278, fba (GFC28_2793).
Step 6: D-Fructose 1,6-bisphosphate => D-Fructose 6-phosphate. D-Fructose 1,6-bisphosphate + H2O <=> D-Fructose 6-phosphate + Orthophosphate (R00762, EC 3.1.3.11). Catalysed by fructose-1,6-bisphosphatase II: glpX (GFC28_2796).
Step 7: D-Fructose 6-phosphate + D-Glyceraldehyde 3-phosphate <=> D-Erythrose 4-phosphate + D-Xylulose 5-phosphate (R01067, EC 2.2.1.1). Catalysed by transketolase: tkt (GFC28_1087), GFC28_742, GFC28_743.
Step 8: D-Erythrose 4-phosphate + Glycerone phosphate => Sedoheptulose 1,7-bisphosphate. Sedoheptulose 1,7-bisphosphate <=> Glycerone phosphate + D-Erythrose 4-phosphate (R01829, EC 4.1.2.13). Catalysed by fructose-bisphosphate aldolase, class II: GFC28_278, fba.
Step 9: From the product of step 7: D-Erythrose 4-phosphate + D-Fructose 6-phosphate => Sedoheptulose 7-phosphate + D-Glyceraldehyde 3-phosphate. Sedoheptulose 7-phosphate + D-Glyceraldehyde 3-phosphate <=> D-Erythrose 4-phosphate + D-Fructose 6-phosphate (R08575, EC 2.2.1.2). Catalysed by transaldolase: fsa (GFC28_2794).
Step 10: From the product of step 8: Sedoheptulose 1,7-bisphosphate => Sedoheptulose 7-phosphate. Reaction R01845. No gene is listed for this step.
Step 11: Sedoheptulose 7-phosphate + D-Glyceraldehyde 3-phosphate <=> D-Ribose 5-phosphate + D-Xylulose 5-phosphate (R01641, EC 2.2.1.1). Catalysed by transketolase: tkt, GFC28_742, GFC28_743.
Step 12: D-Ribose 5-phosphate <=> D-Ribulose 5-phosphate (R01056, EC 5.3.1.6). Catalysed by ribose 5-phosphate isomerase B: rpiB (GFC28_2813).
Step 13: From the product of step 11: D-Xylulose 5-phosphate => D-Ribulose 5-phosphate. D-Ribulose 5-phosphate <=> D-Xylulose 5-phosphate (R01529, EC 5.1.3.1). Catalysed by ribulose-phosphate 3-epimerase: rpe (GFC28_1278), rpe (GFC28_340).
Step 14: D-Ribulose 5-phosphate => D-Ribulose 1,5-bisphosphate. Reaction R01523. No gene is listed for this step.

Further reactions:
- Oxaloacetate => (S)-Malate. (S)-Malate + NAD+ <=> Oxaloacetate + NADH + H+ (R00342, EC 1.1.1.37). Catalysed by malate dehydrogenase: mdh (GFC28_3418).
- Oxaloacetate => Phosphoenolpyruvate. ATP + Oxaloacetate <=> ADP + Phosphoenolpyruvate + CO2 (R00341, EC 4.1.1.49). Catalysed by phosphoenolpyruvate carboxykinase (ATP): pckA (GFC28_3316).
